One subsystem of PJ (cumbof/muODE), a genome-scale metabolic model of an organism or community that the file does not name: 6 reactions and 2 genes.

1. Dodecanoyl-[acyl-carrier-protein] hydrolase, EC 3.1.2.21
   H2O + Dodecanoyl-ACP => H+ + ACP + ddca  (cytosol)
   Genes: CP102285_1_1370 or CP102285_1_3006

2. fatty-acyl-ACP hydrolase, EC 3.1.2.14
   H2O + Decanoyl-ACP => H+ + ACP + Decanoate  (cytosol)

3. fatty-acyl-ACP hydrolase, EC 3.1.2.14
   H2O + Myristoyl-ACP => H+ + ACP + Myristic acid  (cytosol)

4. fatty-acyl-ACP hydrolase, EC 3.1.2.14
   H2O + Octanoyl-ACP => H+ + ACP + octanoate  (cytosol)

5. fatty-acyl-ACP hydrolase, EC 3.1.2.14
   H2O + Octadecanoyl-ACP => H+ + ACP + ocdca  (cytosol)

6. RXN-9548, EC 3.1.2.14
   H2O + Stearoyl-[acyl-carrier protein] => H+ + ACP + ocdca  (cytosol)

Genes: CP102285_1_1370, CP102285_1_3006

Subsystem: acyl-[acyl-carrier protein] thioesterase pathway